Lahtvee2016 - Automatically generated model for S. cerevisiae - etoh40_3 (BioModels MODEL1511100005): Citrate cycle (TCA cycle)
Organism: Saccharomyces cerevisiae
10 reactions.

reaction | equation | compartment | EC | gene rule | PMID
IDP2_1_OLD: Isocitrate dehydrogenase [NADP], cytoplasmic | NADP(+) + isocitrate → NADPH + oxalosuccinate | cytosol | 1.1.1.42 | - | -
IDP2_2_OLD: Isocitrate dehydrogenase [NADP], cytoplasmic | oxalosuccinate → 2-oxoglutarate + CO2 | cytosol | 1.1.1.42 | - | -
r0087: Aconitate hydratase, mitochondrial | isocitrate ⇌ H2O + cis-aconitate | mitochondria | 4.2.1.3 | - | -
r0086: Aconitate hydratase, mitochondrial | citrate ⇌ H2O + cis-aconitate | mitochondria | 4.2.1.3 | - | -
r0085: Citrate synthase, mitochondrial | acetyl-CoA + oxaloacetate + H2O → coenzyme A + citrate | mitochondria | 2.3.3.1 | - | -
r0088: Isocitrate dehydrogenase [NAD] subunit 1, mitochondrial | NAD(+) + isocitrate → NADH + 2-oxoglutarate + CO2 | mitochondria | 1.1.1.41 | - | -
KGD1_OLD: Alpha-ketoglutarate dehydrogenase | NAD(+) + coenzyme A + 2-oxoglutarate → NADH + succinyl-CoA + CO2 | mitochondria | 1.2.4.2 | - | -
r0095: Succinyl-CoA ligase [ADP-forming] subunit beta, mitochondrial | ATP + coenzyme A + succinate ⇌ ADP + succinyl-CoA + phosphate | mitochondria | 6.2.1.5 | - | -
IDP1_1_OLD: Isocitrate dehydrogenase [NADP], mitochondrial | NADP(+) + isocitrate → NADPH + oxalosuccinate | mitochondria | 1.1.1.42 | - | -
IDP1_2_OLD: Isocitrate dehydrogenase [NADP], mitochondrial | oxalosuccinate → 2-oxoglutarate + CO2 | mitochondria | 1.1.1.42 | - | -